Pathway: Peptidoglycan biosynthesis - Mycobacterium tuberculosis Beijing/NITR203
KEGG pathway mtj00550
Organism: Mycobacterium tuberculosis Beijing/NITR203 (Prokaryotes > Bacteria > Actinomycetota > Mycobacterium)
Derived from the reference map by orthology, which does not show that the pathway is active here.
Class: Metabolism > Glycan biosynthesis and metabolism

Peptidoglycan is a macromolecule made of long aminosugar strands cross-linked by short peptides. It forms the cell wall in bacteria surrounding the cytoplasmic membrane. The glycan strands are typically comprised of repeating N-acetylglucosamine (GlcNAc) and N-acetylmuramic acid (MurNAc) disaccharides. Each MurNAc is linked to a peptide of three to five amino acid residues. Disaccharide subunits are first assembled on the cytoplasmic side of the bacterial membrane on a polyisoprenoid anchor (lipid I and II). Polymerization of disaccharide subunits by transglycosylases and cross-linking of glycan strands by transpeptidases occur on the other side of the membrane. Bacterial cell wall biosynthesis inhibitors form a major class of antibiotics.

## Reactions
- UDP-N-acetyl-alpha-D-glucosamine => UDP-N-acetyl-3-(1-carboxyvinyl)-D-glucosamine. Phosphoenolpyruvate + UDP-N-acetyl-alpha-D-glucosamine <=> UDP-N-acetyl-3-(1-carboxyvinyl)-D-glucosamine + Orthophosphate (R00660, EC 2.5.1.7). Catalysed by UDP-N-acetylglucosamine 1-carboxyvinyltransferase: J112_07085.
- UDP-N-acetyl-3-(1-carboxyvinyl)-D-glucosamine => UDP-N-acetylmuramate. UDP-N-acetylmuramate + NAD+ <=> UDP-N-acetyl-3-(1-carboxyvinyl)-D-glucosamine + NADH + H+ (R03191, EC 1.3.1.98). Catalysed by UDP-N-acetylmuramate dehydrogenase: murB (J112_02565).
- UDP-N-acetylmuramate => UDP-N-acetylmuramoyl-L-alanine. ATP + UDP-N-acetylmuramate + L-Alanine <=> ADP + Orthophosphate + UDP-N-acetylmuramoyl-L-alanine (R03193, EC 6.3.2.8). Catalysed by UDP-N-acetylmuramate--alanine ligase: murC (J112_11535).
- UDP-N-acetylmuramoyl-L-alanine => UDP-N-acetylmuramoyl-L-alanyl-D-glutamate. ATP + UDP-N-acetylmuramoyl-L-alanine + D-Glutamate <=> ADP + Orthophosphate + UDP-N-acetylmuramoyl-L-alanyl-D-glutamate (R02783, EC 6.3.2.9). Catalysed by UDP-N-acetylmuramoylalanine--D-glutamate ligase: murD (J112_11550).
- UDP-N-acetylmuramoyl-L-alanyl-gamma-D-glutamyl-L-lysine + D-Alanyl-D-alanine => UDPMurNAc(oyl-L-Ala-D-gamma-Glu-L-Lys-D-Ala-D-Ala). ATP + UDP-N-acetylmuramoyl-L-alanyl-gamma-D-glutamyl-L-lysine + D-Alanyl-D-alanine <=> ADP + Orthophosphate + UDPMurNAc(oyl-L-Ala-D-gamma-Glu-L-Lys-D-Ala-D-Ala) (R04573, EC 6.3.2.10). Catalysed by UDP-N-acetylmuramoyl-tripeptide--D-alanyl-D-alanine ligase: J112_11560.
- UDPMurNAc(oyl-L-Ala-D-gamma-Glu-L-Lys-D-Ala-D-Ala) + di-trans,poly-cis-Undecaprenyl phosphate => MurAc(oyl-L-Ala-D-gamma-Glu-L-Lys-D-Ala-D-Ala)-diphospho-undecaprenol. UDPMurNAc(oyl-L-Ala-D-gamma-Glu-L-Lys-D-Ala-D-Ala) + di-trans,poly-cis-Undecaprenyl phosphate <=> UMP + MurAc(oyl-L-Ala-D-gamma-Glu-L-Lys-D-Ala-D-Ala)-diphospho-undecaprenol (R05629, EC 2.7.8.13). Catalysed by phospho-N-acetylmuramoyl-pentapeptide-transferase: mraY (J112_11555).
- MurAc(oyl-L-Ala-D-gamma-Glu-L-Lys-D-Ala-D-Ala)-diphospho-undecaprenol => Undecaprenyl-diphospho-N-acetylmuramoyl-(N-acetylglucosamine)-L-alanyl-gamma-D-glutamyl-L-lysyl-D-alanyl-D-alanine. MurAc(oyl-L-Ala-D-gamma-Glu-L-Lys-D-Ala-D-Ala)-diphospho-undecaprenol + UDP-N-acetyl-alpha-D-glucosamine <=> Undecaprenyl-diphospho-N-acetylmuramoyl-(N-acetylglucosamine)-L-alanyl-gamma-D-glutamyl-L-lysyl-D-alanyl-D-alanine + UDP (R05662, EC 2.4.1.227). Catalysed by UDP-N-acetylglucosamine--N-acetylmuramyl-(pentapeptide) pyrophosphoryl-undecaprenol N-acetylglucosamine transferase: murG (J112_11540).
- Undecaprenyl-diphospho-N-acetylmuramoyl-(N-acetylglucosamine)-L-alanyl-gamma-D-glutamyl-L-lysyl-D-alanyl-D-alanine => Undecaprenyl-diphospho-N-acetylmuramoyl-(N-acetylglucosamine)-L-alanyl-D-isoglutaminyl-L-lysyl-D-alanyl-D-alanine. ATP + Undecaprenyl-diphospho-N-acetylmuramoyl-(N-acetylglucosamine)-L-alanyl-gamma-D-glutamyl-L-lysyl-D-alanyl-D-alanine + Ammonia <=> ADP + Orthophosphate + Undecaprenyl-diphospho-N-acetylmuramoyl-(N-acetylglucosamine)-L-alanyl-D-isoglutaminyl-L-lysyl-D-alanyl-D-alanine (R05030, EC 6.3.5.13). Catalysed by lipid II isoglutaminyl synthase (glutamine-hydrolysing): J112_19955; lipid II isoglutaminyl synthase (glutamine-hydrolysing): J112_19950.
- UDP-N-acetylmuramoyl-L-alanyl-gamma-D-glutamyl-meso-2,6-diaminopimelate + D-Alanyl-D-alanine => UDP-N-acetylmuramoyl-L-alanyl-D-glutamyl-6-carboxy-L-lysyl-D-alanyl-D-alanine. ATP + UDP-N-acetylmuramoyl-L-alanyl-gamma-D-glutamyl-meso-2,6-diaminopimelate + D-Alanyl-D-alanine <=> ADP + Orthophosphate + UDP-N-acetylmuramoyl-L-alanyl-D-glutamyl-6-carboxy-L-lysyl-D-alanyl-D-alanine (R04617, EC 6.3.2.10). Catalysed by UDP-N-acetylmuramoyl-tripeptide--D-alanyl-D-alanine ligase: J112_11560.
- UDP-N-acetylmuramoyl-L-alanyl-D-glutamyl-6-carboxy-L-lysyl-D-alanyl-D-alanine + di-trans,poly-cis-Undecaprenyl phosphate => Undecaprenyl-diphospho-N-acetylmuramoyl-L-alanyl-D-glutamyl-meso-2,6-diaminopimeloyl-D-alanyl-D-alanine. UDP-N-acetylmuramoyl-L-alanyl-D-glutamyl-6-carboxy-L-lysyl-D-alanyl-D-alanine + di-trans,poly-cis-Undecaprenyl phosphate <=> UMP + Undecaprenyl-diphospho-N-acetylmuramoyl-L-alanyl-D-glutamyl-meso-2,6-diaminopimeloyl-D-alanyl-D-alanine (R05630, EC 2.7.8.13). Catalysed by phospho-N-acetylmuramoyl-pentapeptide-transferase: mraY.
- Undecaprenyl-diphospho-N-acetylmuramoyl-L-alanyl-D-glutamyl-meso-2,6-diaminopimeloyl-D-alanyl-D-alanine => Undecaprenyl-diphospho-N-acetylmuramoyl-(N-acetylglucosamine)-L-alanyl-D-glutamyl-meso-2,6-diaminopimeloyl-D-alanyl-D-alanine. Undecaprenyl-diphospho-N-acetylmuramoyl-L-alanyl-D-glutamyl-meso-2,6-diaminopimeloyl-D-alanyl-D-alanine + UDP-N-acetyl-alpha-D-glucosamine <=> Undecaprenyl-diphospho-N-acetylmuramoyl-(N-acetylglucosamine)-L-alanyl-D-glutamyl-meso-2,6-diaminopimeloyl-D-alanyl-D-alanine + UDP (R05032, EC 2.4.1.227). Catalysed by UDP-N-acetylglucosamine--N-acetylmuramyl-(pentapeptide) pyrophosphoryl-undecaprenol N-acetylglucosamine transferase: murG.
- UDP-N-acetyl-3-(1-carboxyvinyl)-D-glucosamine => UDP-N-acetylmuramate. UDP-N-acetylmuramate + NADP+ <=> UDP-N-acetyl-3-(1-carboxyvinyl)-D-glucosamine + NADPH + H+ (R03192, EC 1.3.1.98). Catalysed by UDP-N-acetylmuramate dehydrogenase: murB.
- D-Alanine <=> D-Alanyl-D-alanine. ATP + 2 D-Alanine <=> ADP + Orthophosphate + D-Alanyl-D-alanine (R01150, EC 6.3.2.4). Catalysed by D-alanine-D-alanine ligase: ddl (J112_15960).
- di-trans,poly-cis-Undecaprenyl diphosphate => di-trans,poly-cis-Undecaprenyl phosphate. di-trans,poly-cis-Undecaprenyl diphosphate + H2O <=> di-trans,poly-cis-Undecaprenyl phosphate + Orthophosphate (R05627, EC 3.6.1.27). Catalysed by undecaprenyl-diphosphatase: J112_11445.

## Other genes on the map
- J112_11605: penicillin-binding membrane protein pbpB [K03587; EC 3.4.16.4]
- J112_00095: penicillin-binding protein pbpA [K05364]
- J112_17900: D-alanyl-D-alanine carboxypeptidase [K07258; EC 3.4.16.4]
- J112_15585: D-alanyl-D-alanine carboxypeptidase [K07258; EC 3.4.16.4]
- J112_19500: D-alanyl-D-alanine carboxypeptidase/D-alanyl-D-alanine-endopeptidase [K07259; EC 3.4.16.4, 3.4.21.-]
